Arginine and proline metabolism in Slackia piriformis (metagenomic species pangenome msp_1634)
Subsystem of Gut microbiome atlas model msp_1634, a genome-scale metabolic model of Slackia piriformis (metagenomic species pangenome msp_1634). It holds 14 reactions.
The model file names no subsystems; reactions are grouped by the subsystem or pathway that their identifiers have in BiGG, VMH, KEGG or MetaCyc, so a group may be only a fragment of its pathway.

- H2O + L-Arginine → NH3 + Citrulline in the cytosol. L-Arginine iminohydrolase (EC 3.5.3.6), no gene assigned.
- H2O + Creatinine → Creatine in the cytosol. Creatinine amidohydrolase (EC 3.5.2.10), no gene assigned.
- 2-Oxoglutarate + N-Acetylornithine ⇌ L-Glutamate + 2-Acetamido-5-oxopentanoate in the cytosol. N2-Acetyl-L-ornithine:2-oxoglutarate aminotransferase (EC 2.6.1.11), no gene assigned.
- L-Glutamate + N-Acetylornithine ⇌ Ornithine + N-Acetyl-L-glutamate in the cytosol. N2-Acetyl-L-ornithine:L-glutamate N-acetyltransferase (EC 2.3.1.35), no gene assigned.
- Ornithine + H+ → CO2 + Putrescine in the cytosol. L-Ornithine carboxy-lyase (EC 4.1.1.17), no gene assigned.
- Pyruvate + Putrescine ⇌ L-Alanine + 4-Aminobutanal in the cytosol. putrescine:pyruvate aminotransferase (EC 2.6.1.-), no gene assigned.
- H2O + NADP + 4-Aminobutanal → NADPH + 2 H+ + GABA in the cytosol. 4-Aminobutyraldehyde:NAD+ oxidoreductase (EC 1.2.1.3), no gene assigned.
- L-Arginine + GABA ⇌ Ornithine + 4-Guanidinobutanoate in the cytosol. L-Arginine:glycine amidinotransferase (EC 2.1.4.1), no gene assigned.
- Ornithine + Carbamoylphosphate → Phosphate + 2 H+ + Citrulline in the cytosol. Carbamoyl-phosphate:L-ornithine carbamoyltransferase (EC 2.1.3.3), no gene assigned.
- H2O + NAD + 4-Aminobutanal → NADH + 2 H+ + GABA in the cytosol. 4-aminobutanal:NAD+ 1-oxidoreductase (EC 1.2.1.19, 1.2.1.3), no gene assigned.
- ATP + H+ + N-Acetyl-L-glutamate ⇌ ADP + n-acetylglutamyl-phosphate in the cytosol. ATP:N-acetyl-L-glutamate 5-phosphotransferase (EC 2.7.2.8), no gene assigned.
- NADP + Phosphate + 2-Acetamido-5-oxopentanoate ⇌ NADPH + n-acetylglutamyl-phosphate in the cytosol. N-Acetyl-L-glutamate-5-semialdehyde:NADP+ 5-oxidoreductase (EC 1.2.1.38), no gene assigned.
- H2O + 4-Guanidinobutanamide → NH3 + 4-Guanidinobutanoate in the cytosol. 4-Guanidinobutanamide amidohydrolase (EC 3.5.1.4), no gene assigned.
- H2O + NAD + N4-Acetylaminobutanal → NADH + 2 H+ + 4-Acetamidobutanoate in the cytosol. N4-Acetylaminobutanal:NAD+ oxidoreductase (EC 1.2.1.3), no gene assigned.